One subsystem of 230a_03182016 (cdanielmachado/kefir_paper), a genome-scale metabolic model of an organism or community that the file does not name: 4 reactions.
The model file names no subsystems; reactions are grouped by the subsystem or pathway that their identifiers have in BiGG, VMH, KEGG or MetaCyc, so a group may be only a fragment of its pathway.

reaction | equation | compartment | EC | gene rule | PMID
Fe-enterobactin transport via ton system (extracellular) | Fe-enterobactin [extracellular space] + H+ [periplasm] -> Fe-enterobactin [periplasm] + H+ [cytosol] | several | - | - | -
Salmochelin S4 Fe III transport via ton system extracellular | H+ [periplasm] + Salmochelin-S4-Fe-III [extracellular space] -> H+ [cytosol] + Salmochelin-S4-Fe-III [periplasm] | several | - | - | -
Boundary reactions, extracellular space, both ways: 2,5-diketo-D-gluconate.
Boundary reactions, periplasm, leaves the system: Cellulose (n=4 repeating units).

Subsystem: Transport, Outer Membrane